Pathway: Ribosome biogenesis in eukaryotes - Agrococcus sp. SL85
KEGG pathway agrs03008
Organism: Agrococcus sp. SL85 (Prokaryotes > Bacteria > Actinomycetota > Agrococcus)
Derived from the reference map by orthology, which does not show that the pathway is active here.
Only part of this genome's gene assignments is listed here.
Class: Genetic Information Processing > Translation

Ribosomes are the cellular factories responsible for making proteins. In eukaryotes, ribosome biogenesis involves the production and correct assembly of four rRNAs and about 80 ribosomal proteins. It requires hundreds of factors not present in the mature particle. In the absence of these proteins, ribosome biogenesis is stalled and cell growth is terminated even under optimal growth conditions. The primary pre-rRNA transcript is assembled into the 90S pre-ribosome, which contains both 40S and 60S assembly factors. Within this complex, the pre-rRNA is cleaved. pre-60S ribosomes are subjected to several sequential processing steps in the nucleoplasm involving numerous assembly intermediates before it is exported to the cytoplasm and matured into the 60S ribosomal subunit. The pre-40S ribosome is matured to the small ribosomal subunit in the cytoplasm by cleavage.

Genes:
  rnc (OVA14_09635): ribonuclease III [K03685; EC 3.1.26.3]
